Purine catabolism in Staphylococcus aureus M0565
Subsystem of AGORA2 Staphylococcus aureus M0565, a genome-scale metabolic model of Staphylococcus aureus M0565, version 2.01. It holds 10 reactions and 9 genes.

1. 5aizc decarboxylase (5AIZCDC), EC 4.1.1.21
   5-amino-1-(5-phospho-D-ribosyl)imidazole-4-carboxylate + proton -> 5-amino-1-(5-phospho-D-ribosyl)imidazole + Carbon dioxide  (cytosol)
   Genes: (U1W_RS08855 and U1W_RS08860) or U1W_RS08860 or U1W_RS08855

2. adenosine hydrolase (ADNUC), EC 3.2.2.8
   Adenosine + Water -> Adenine + D-ribose  (cytosol)
   Genes: U1W_RS05040

3. Purine-Nucleoside Phosphorylase (Deoxyadenosine) (PUNP2), EC 2.4.2.1
   2-deoxyadenosine + hydrogenphosphate <-> 2-Deoxy-D-ribose 1-phosphate + Adenine  (cytosol)
   Genes: U1W_RS14440 or U1W_RS04510

4. Purine-Nucleoside Phosphorylase (Deoxyguanosine) (PUNP4), EC 2.4.2.1, 2.4.2.4
   Deoxyguanosine + hydrogenphosphate <-> 2-Deoxy-D-ribose 1-phosphate + Guanine  (cytosol)
   Genes: U1W_RS04510 or U1W_RS14440

5. Purine-Nucleoside Phosphorylase (Deoxyinosine) (PUNP6), EC 2.4.2.1, 2.4.2.4
   Deoxyinosine + hydrogenphosphate <-> 2-Deoxy-D-ribose 1-phosphate + Hypoxanthine  (cytosol)
   Genes: U1W_RS04510 or U1W_RS14440

6. Purine-Nucleoside Phosphorylase (Inosine) (PUNP5), EC 2.4.2.1, 2.4.2.15
   Inosine + hydrogenphosphate <-> Hypoxanthine + alpha-D-Ribose 1-phosphate  (cytosol)
   Genes: U1W_RS14440 or U1W_RS04510

7. Purine-Nucleoside Phosphorylase (Guanosine) (PUNP3), EC 2.4.2.1, 2.4.2.15
   Guanosine + hydrogenphosphate <-> Guanine + alpha-D-Ribose 1-phosphate  (cytosol)
   Genes: U1W_RS14440 or U1W_RS04510

8. 5-Nucleotidase (IMP) (NTD11), EC 3.1.3.5, 3.1.3.99
   Water + IMP -> Inosine + hydrogenphosphate  (cytosol)
   Genes: U1W_RS17380

9. xanthine phosphoribosyltransferase (XPPT), EC 2.4.2.22, 2.4.2.8
   5-Phospho-alpha-D-ribose 1-diphosphate + Xanthine -> Diphosphate + Xanthosine 5-phosphate  (cytosol)
   Genes: 1158687.3.332.peg

10. Xanthine phosphoribosyltransferase, reversible (XPPTr), EC 2.4.2.22, 2.4.2.8
   Diphosphate + Xanthosine 5-phosphate <-> 5-Phospho-alpha-D-ribose 1-diphosphate + Xanthine  (cytosol)
   Genes: U1W_RS06220 or U1W_RS05735